# One carbon pool by folate - Bacillus sp. N1-1
KEGG pathway bacn00670
Organism: Bacillus sp. N1-1 (Prokaryotes > Bacteria > Bacilli > Bacillus)
Derived from the reference map by orthology, which does not show that the pathway is active here.
Only part of this genome's gene assignments is listed here.
Class: Metabolism > Metabolism of cofactors and vitamins

Betaine biosynthesis, choline => betaine (module M00555, complete in this genome)
(1) Choline => Betaine aldehyde. Choline + Acceptor <=> Betaine aldehyde + Reduced acceptor (R01025, EC 1.1.99.1). Catalysed by choline dehydrogenase: betA (GNK04_17350).
(2) Betaine aldehyde => Betaine. Betaine aldehyde + NAD+ + H2O <=> Betaine + NADH + 2 H+ (R02565, EC 1.2.1.8). Catalysed by betaine-aldehyde dehydrogenase: betB (GNK04_17355). Alternatively: Betaine aldehyde + NADP+ + H2O <=> Betaine + NADPH + 2 H+ (R02566, EC 1.2.1.8). Catalysed by betaine-aldehyde dehydrogenase: betB.

Further reactions
5-Methyltetrahydrofolate <=> Tetrahydrofolate. 5-Methyltetrahydrofolate + L-Homocysteine <=> Tetrahydrofolate + L-Methionine (R00946, EC 2.1.1.13). Catalysed by 5-methyltetrahydrofolate--homocysteine methyltransferase: metH (GNK04_14830).
Tetrahydrofolate <=> 5,10-Methylenetetrahydrofolate. [Protein]-S8-aminomethyldihydrolipoyllysine + Tetrahydrofolate <=> Dihydrolipoylprotein + 5,10-Methylenetetrahydrofolate + Ammonia (R04125, EC 2.1.2.10). Catalysed by glycine cleavage system T protein (aminomethyltransferase): gcvT (GNK04_14485).
5,10-Methenyltetrahydrofolate => Folinic acid. Folinic acid <=> 5,10-Methenyltetrahydrofolate + H2O (R02300, EC 2.1.2.10). Catalysed by glycine cleavage system T protein (aminomethyltransferase): gcvT.
5,10-Methenyltetrahydrofolate => Tetrahydrofolate. 5'-Phosphoribosylglycinamide + 5,10-Methenyltetrahydrofolate + H2O <=> 5'-Phosphoribosyl-N-formylglycinamide + Tetrahydrofolate (R04326, EC 2.1.2.2). Catalysed by phosphoribosylglycinamide formyltransferase 1: purN (GNK04_01795).
10-Formyltetrahydrofolate => Tetrahydrofolate. 10-Formyltetrahydrofolate + H2O <=> Formate + Tetrahydrofolate (R00944, EC 3.5.1.10). Catalysed by formyltetrahydrofolate deformylase: purU (GNK04_18720).
10-Formyltetrahydrofolate <=> Tetrahydrofolate. 10-Formyltetrahydrofolate + 5'-Phosphoribosylglycinamide <=> Tetrahydrofolate + 5'-Phosphoribosyl-N-formylglycinamide (R04325, EC 2.1.2.2). Catalysed by phosphoribosylglycinamide formyltransferase 1: purN.
10-Formyltetrahydrofolate <=> Tetrahydrofolate. 10-Formyltetrahydrofolate + 1-(5'-Phosphoribosyl)-5-amino-4-imidazolecarboxamide <=> Tetrahydrofolate + 1-(5'-Phosphoribosyl)-5-formamido-4-imidazolecarboxamide (R04560, EC 2.1.2.3). Catalysed by phosphoribosylaminoimidazolecarboxamide formyltransferase / IMP cyclohydrolase: purH (GNK04_01800).
L-Homocysteine => L-Methionine. S-Methyl-L-methionine + L-Homocysteine <=> 2 L-Methionine (R11063, EC 2.1.1.10). Catalysed by homocysteine S-methyltransferase: mmuM (GNK04_22430).

Other genes on the map
gcvH (GNK04_18330): glycine cleavage system H protein [K02437]

Modules complete in this genome
Betaine biosynthesis, choline => betaine (M00555)
